Reactions with no subsystem in an organism or community that the file does not name (part 1 of 4)
Subsystem of bin_005 (David-Lee86/min-com-choc), a genome-scale metabolic model of an organism or community that the file does not name. It holds 661 reactions and 488 genes.

1. nucleoside-triphosphatase (NUCLEOSIDE-TRIPHOSPHATASE-RXN)
   H2O + a nucleoside triphosphate -> phosphate + a nucleoside diphosphate + H+  (cytosol)
   Genes: (bin_005_contig23_67895_69025_-) or (bin_005_contig34_132400_134412_+) or (bin_005_contig21_36961_37695_+) or (bin_005_contig35_127463_128179_+) or (bin_005_contig35_165955_166791_+) or (bin_005_contig6_224235_224651_+) or (bin_005_contig21_35967_37025_+) or (bin_005_contig19_8918_10540_-) or (bin_005_contig25_161089_162552_-) or (bin_005_contig25_85022_85249_-) or (bin_005_contig25_85420_86145_-) or (bin_005_contig35_164963_166000_+) or (bin_005_contig35_49757_50662_+) or (bin_005_contig30_65118_66887_-) or (bin_005_contig23_87468_89264_-) or (bin_005_contig30_104926_105276_-) or (bin_005_contig35_57526_58533_+) or (bin_005_contig35_60096_62045_+) or (bin_005_contig24_47768_49864_+) or (bin_005_contig35_49428_49685_+) or (bin_005_contig35_58548_60092_+) or (bin_005_contig35_164464_164892_+) or (bin_005_contig35_111868_113115_+) or (bin_005_contig35_129638_129871_+) or (bin_005_contig13_79371_80921_-) or (bin_005_contig35_150515_151816_+) or (bin_005_contig18_2806_4095_-) or (bin_005_contig25_168813_170489_-) or (bin_005_contig23_6024_6542_-) or (bin_005_contig19_8142_8921_-) or (bin_005_contig6_241103_242014_+) or (bin_005_contig30_103982_104902_-) or (bin_005_contig35_128116_129567_+) or (bin_005_contig35_163313_164467_+) or (bin_005_contig19_33150_34295_-) or (bin_005_contig21_37758_38087_+) or (bin_005_contig6_223807_224184_+) or (bin_005_contig35_149163_150491_+) or (bin_005_contig14_20816_22768_+)

2. RXN-14461
   FAD + a [protein]-L-threonine -> a [protein]-FMN-L-threonine + AMP  (cytosol)
   Genes: (bin_005_contig3_12621_13154_+) or (bin_005_contig3_12355_12621_+)

3. 2-Dehydro-3-deoxy-D-gluconate:NAD+ 5-oxidoreductase (1.1.1.127-RXN)
   2-dehydro-3-deoxy-D-gluconate + NAD+ <-> 3-deoxy-D-glycero-2,5-hexodiulosonate + NADH + H+  (cytosol)
   Genes: (bin_005_contig28_9576_9788_+) or (bin_005_contig28_9824_10360_+)

4. ADAR1 (RXN-13997)
   H+ + an adenine34 in tRNA + H2O -> a hypoxanthine 34 in tRNAs + ammonium  (cytosol)
   Genes: bin_005_contig16_876_1322_+

5. 2-Oxoglutaramate amidohydrolase (RXN-13072)
   2-oxoglutaramate + H2O -> 2-oxoglutarate + ammonium  (cytosol)
   Genes: bin_005_contig34_144207_144998_+

6. L-Isoleucine:2-oxoglutarate aminotransferase (BRANCHED-CHAINAMINOTRANSFERILEU-RXN)
   L-isoleucine + 2-oxoglutarate <-> L-glutamate + (3S)-3-methyl-2-oxopentanoate  (cytosol)
   Genes: bin_005_contig21_74432_75475_-

7. L-glutamate:tRNAGlx ligase (AMP-forming) (6.1.1.24-RXN)
   a tRNAGlx + L-glutamate + ATP -> an L-glutamyl-[tRNAGlx] + diphosphate + AMP  (cytosol)
   Genes: bin_005_contig34_2343_3839_-

8. RXN-20400
   L-glutamate + (S)-2-aminobutanoate + ATP -> γ-L-glutamyl-(S)-2-aminobutanoate + ADP + phosphate + H+  (cytosol)
   Genes: bin_005_contig34_92289_93749_+

9. RXN-6341
   a (6S)-5-formyltetrahydrofolate + L-glutamate + ATP -> a (6S)-5-formyltetrahydrofolate + ADP + phosphate  (cytosol)
   Genes: (bin_005_contig13_78059_78814_-) or (bin_005_contig13_78814_79272_-) or (bin_005_contig21_79384_80709_+)

10. RXN2DNV-43
   L-glutamate + tetrahydropteroate + ATP -> 5,6,7,8-tetrahydrofolate + phosphate + ADP + H+  (cytosol)
   Genes: (bin_005_contig13_78059_78814_-) or (bin_005_contig13_78814_79272_-) or (bin_005_contig21_79384_80709_+)

11. L-Valine:2-oxoglutarate aminotransferase (BRANCHED-CHAINAMINOTRANSFERVAL-RXN)
   L-valine + 2-oxoglutarate <-> L-glutamate + 3-methyl-2-oxobutanoate  (cytosol)
   Genes: bin_005_contig21_74432_75475_-

12. L-Phenylalanine:2-oxoglutarate aminotransferase (RXN-10814)
   L-phenylalanine + 2-oxoglutarate <-> 3-phenyl-2-oxopropanoate + L-glutamate  (cytosol)
   Genes: bin_005_contig21_16646_17836_+

13. L-Cysteate:2-oxoglutarate aminotransferase (RXN-11737)
   L-cysteate + 2-oxoglutarate <-> 3-sulfopyruvate + L-glutamate  (cytosol)
   Genes: bin_005_contig21_16646_17836_+

14. L-Aspartate:2-oxoglutarate aminotransferase (RXN-13697)
   L-aspartate + 2-oxoglutarate <-> oxaloacetate + L-glutamate  (cytosol)
   Genes: bin_005_contig21_16646_17836_+

15. RXN-20406
   L-glutamate + L-alanine + ATP -> γ-L-glutamyl-D-alanine + ADP + phosphate + H+  (cytosol)
   Genes: bin_005_contig34_92289_93749_+

16. 3-O-phospho-L-serine:2-oxoglutarate aminotransferase (PSERTRANSAMPYR-RXN)
   4-phosphooxy-L-threonine + 2-oxoglutarate <-> (3R)-3-hydroxy-2-oxo-4 phosphooxybutanoate + L-glutamate  (cytosol)
   Genes: (bin_005_contig7_11905_12246_+) or (bin_005_contig7_12240_12992_+)

17. RXN-16201
   γ-L-glutamyl-(S)-methyl-L-cysteine + H2O <-> L-glutamate + S-methyl-L-cysteine  (cytosol)
   Genes: bin_005_contig35_38628_39695_+

18. (S)-Malate:NADP+ oxidoreductase (MALATE-DEHYDROGENASE-NADP+-RXN)
   (S)-malate + NADP+ <-> H+ + NADPH + oxaloacetate  (cytosol)

19. Oxaloacetate carboxy-lyase (OXALODECARB-RXN)
   oxaloacetate + H+ -> pyruvate + CO2  (cytosol)

20. Pyruvate:oxygen 2-oxidoreductase (phosphorylating) (1.2.3.3-RXN)
   H+ + pyruvate + phosphate + dioxygen -> acetyl phosphate + CO2 + hydrogen peroxide  (cytosol)
   Genes: bin_005_contig8_2_1279_+

21. D-fructose-6-phosphate D-erythrose-4-phosphate-lyase (adding phosphate, acetyl-phosphate-forming) (FRUCTOSE-6-PHOSPHATE-PHOSPHOKETOLASE-RXN)
   phosphate + β-D-fructofuranose 6-phosphate <-> H2O + D-erythrose 4-phosphate + acetyl phosphate  (cytosol)
   Genes: bin_005_contig25_156562_159015_-

22. D-Fructose 6-phosphate:D-glyceraldehyde-3-phosphate glycolaldehyde transferase (2TRANSKETO-RXN)
   D-erythrose 4-phosphate + D-xylulose 5-phosphate <-> β-D-fructofuranose 6-phosphate + D-glyceraldehyde 3-phosphate  (cytosol)
   Genes: (bin_005_contig6_184123_184893_+) or (bin_005_contig6_184865_186115_+)

23. RXN-14812
   keto-D-fructose 6-phosphate <-> β-D-fructofuranose 6-phosphate  (cytosol)

24. Sedoheptulose-7-phosphate:D-glyceraldehyde-3-phosphate (1TRANSKETO-RXN)
   D-sedoheptulose 7-phosphate + D-glyceraldehyde 3-phosphate <-> D-ribose 5-phosphate + D-xylulose 5-phosphate  (cytosol)
   Genes: (bin_005_contig6_184123_184893_+) or (bin_005_contig6_184865_186115_+)

25. D-Ribose-5-phosphate ketol-isomerase (RIB5PISOM-RXN)
   D-ribose 5-phosphate <-> D-ribulose 5-phosphate  (cytosol)
   Genes: (bin_005_contig34_10784_11470_+) or (bin_005_contig28_52816_53442_+) or (bin_005_contig32_3786_4598_-)

26. D-arabino-3-Hexulose 6-phosphate formaldehyde-lyase (R10-RXN)
   hexulose 6-phosphate <-> D-ribulose 5-phosphate + formaldehyde  (cytosol)
   Genes: bin_005_contig34_112386_113024_-

27. RXN-9559
   norfuraneol + formaldehyde -> 4-hydroxy-5-methyl-2-methylene-3(2H)-furanone + H2O  (cytosol)

28. formaldehyde thf binding (RXN-2881)
   formaldehyde + a tetrahydrofolate -> a 5,10-methylenetetrahydrofolate + H2O  (cytosol)

29. S-aminomethyldihydrolipoylprotein:(6S)-tetrahydrofolate aminomethyltransferase (ammonia-forming) (GCVT-RXN)
   a [glycine-cleavage complex H protein] N6-aminomethyldihydrolipoyl-L-lysine + a tetrahydrofolate <-> a [glycine-cleavage complex H protein] N6-dihydrolipoyl-L-lysine + a 5,10-methylenetetrahydrofolate + ammonium  (cytosol)

30. RXN-8629
   a [glycine-cleavage complex H protein] N6-dihydrolipoyl-L-lysine + NAD+ <-> a [glycine-cleavage complex H protein] N6-[(R)-lipoyl]-L-lysine + NADH + H+  (cytosol)
   Genes: bin_005_contig21_88672_90081_+

31. P-protein (GCVP-RXN)
   glycine + a [glycine-cleavage complex H protein] N6-[(R)-lipoyl]-L-lysine + H+ <-> a [glycine-cleavage complex H protein] N6-aminomethyldihydrolipoyl-L-lysine + CO2  (cytosol)

32. S-(hydroxymethyl)glutathione synthase (RXN-2961)
   formaldehyde + glutathione -> S-(hydroxymethyl)glutathione  (cytosol)

33. D-Arabinose-5-phosphate ketol-isomerase (DARAB5PISOM-RXN)
   aldehydo-D-arabinose 5-phosphate <-> D-ribulose 5-phosphate  (cytosol)
   Genes: bin_005_contig28_42549_43442_+

34. rxn11040 (RXN-3341)
   D-gluconate 6-phosphate + NAD+ <-> D-ribulose 5-phosphate + CO2 + NADH  (cytosol)
   Genes: (bin_005_contig34_26501_27979_+) or (bin_005_contig30_79858_80766_-)

35. Sedoheptulose 1,7-bisphosphate D-glyceraldehyde-3-phosphate-lyase (SEDOBISALDOL-RXN)
   D-sedoheptulose 1,7-bisphosphate <-> glycerone phosphate + D-erythrose 4-phosphate  (cytosol)
   Genes: (bin_005_contig25_27319_28197_+) or (bin_005_contig34_119699_120577_+)

36. RXN-19916
   D-sedoheptulose 1-phosphate <-> glycerone phosphate + D-erythrose  (cytosol)
   Genes: (bin_005_contig25_27319_28197_+) or (bin_005_contig34_119699_120577_+)

37. D-Fructose 1-phosphate D-glyceraldehyde-3-phosphate-lyase (RXN-8631)
   β-D-fructofuranose 1-phosphate <-> glycerone phosphate + D-glyceraldehyde  (cytosol)
   Genes: (bin_005_contig25_27319_28197_+) or (bin_005_contig34_119699_120577_+)

38. 5-Dehydro-2-deoxy-D-glyconate-6-phosphate (4.1.2.29-RXN)
   5-dehydro-2-deoxy-D-gluconate 6-phosphate <-> 3-oxopropanoate + glycerone phosphate  (cytosol)
   Genes: (bin_005_contig25_27319_28197_+) or (bin_005_contig34_119699_120577_+)

39. sn-Glycerol-3-phosphate:NAD+ 2-oxidoreductase (1.1.1.8-RXN)
   glycerone phosphate + NADH + H+ -> sn-glycerol 3-phosphate + NAD+  (cytosol)

40. RXN0-5257
   glycerone phosphate + 2 H+ + 2 e- -> sn-glycerol 3-phosphate  (cytosol)

41. RXN-22715
   D-erythrose 4-phosphate <-> D-threose 4-phosphate  (cytosol)
   Genes: bin_005_contig35_135854_136510_+

42. pyruvate:thiamin diphosphate acetaldehydetransferase (decarboxylating) (RXN-12583)
   H+ + pyruvate + thiamine diphosphate -> 2-(α-hydroxyethyl)thiamine diphosphate + CO2  (cytosol)

43. 2-(α-hydroxyethyl)-TPP:[dihydrolipoyllysine-residue acetyltransferase]-lipoyllysine acetyltransferase (RXN-12508)
   2-(α-hydroxyethyl)thiamine diphosphate + a [pyruvate dehydrogenase E2 protein] N6-lipoyl-L-lysine -> a [pyruvate dehydrogenase E2 protein] N6-S-acetyldihydrolipoyl-L-lysine + thiamine diphosphate  (cytosol)

44. 2-aceto-2-hydroxy-butyrate synthase (ACETOOHBUTSYN-RXN)
   H+ + pyruvate + 2-oxobutanoate <-> (S)-2-aceto-2-hydroxybutanoate + CO2  (cytosol)
   Genes: (bin_005_contig26_1414_3102_+) or (bin_005_contig30_113263_114885_-)

45. Phenylpyruvate keto-enol-isomerase (PHENYLPYRUVATE-TAUTOMERASE-RXN)
   3-phenyl-2-oxopropanoate <-> enol-phenylpyruvate  (cytosol)

46. KETOGLUTREDUCT-RXN
   (R)-2-hydroxyglutarate + NAD+ <-> 2-oxoglutarate + NADH + H+  (cytosol)
   Genes: (bin_005_contig13_90802_91731_-) or (bin_005_contig13_35172_35651_-) or (bin_005_contig7_12996_14030_+) or (bin_005_contig13_34708_35067_-)

47. (S)-alpha-hydroxyglutarate dehydrogenase (RXN-16701)
   (S)-2-hydroxyglutarate + NAD+ <-> 2-oxoglutarate + NADH + H+  (cytosol)
   Genes: (bin_005_contig13_90802_91731_-) or (bin_005_contig13_35172_35651_-) or (bin_005_contig7_12996_14030_+) or (bin_005_contig13_34708_35067_-)

48. RXN-22388
   dihydrogen phosphate <-> phosphate + H+  (cytosol)

49. cis-cyclopropane-Δ19-37-hydroxy-38-methyl-C57:1-[acp] synthase (RXN1G-2544)
   S-adenosyl-L-methionine + a cis-delta19-37-methoxy-38-methyl-C57:1-[acp] -> a cis-methoxy-C59-meroacyl-[acp] + S-adenosyl-L-homocysteine + H+  (cytosol)
   Genes: bin_005_contig28_54410_55606_-

50. RXN-21417
   glutaramate + H2O -> glutarate + ammonium  (cytosol)
   Genes: bin_005_contig34_144207_144998_+

51. RXN-8182
   glutarate semialdehyde + NADP+ + H2O <-> glutarate + NADPH + 2 H+  (cytosol)
   Genes: (bin_005_contig20_6814_7650_-) or (bin_005_contig20_6245_6811_-)

52. Pus9p (RXN-11842)
   a uridine32 in tRNA -> a pseudouridine32 in tRNA  (cytosol)
   Genes: bin_005_contig25_206253_207146_-

53. RXN-20069
   succinamate + H2O -> succinate + ammonium  (cytosol)
   Genes: bin_005_contig34_144207_144998_+

54. Nicotinate D-ribonucleotide:pyrophosphate phosphoribosyltransferase (NICOTINATEPRIBOSYLTRANS-RXN)
   nicotinate + 5-phospho-α-D-ribose 1-diphosphate + ATP + H2O -> β-nicotinate D-ribonucleotide + diphosphate + ADP + phosphate  (cytosol)
   Genes: (bin_005_contig35_95338_95988_-) or (bin_005_contig35_96168_96779_-)

55. ATP:nicotinamide-nucleotide adenylyltransferase (NICONUCADENYLYLTRAN-RXN)
   β-nicotinate D-ribonucleotide + ATP + H+ -> nicotinate adenine dinucleotide + diphosphate  (cytosol)
   Genes: bin_005_contig19_32191_32697_-

56. Deamino-NAD+:ammonia ligase (AMP-forming) (NAD-SYNTH-NH3-RXN)
   ammonium + ATP + nicotinate adenine dinucleotide -> H+ + AMP + diphosphate + NAD+  (cytosol)
   Genes: bin_005_contig35_94520_95341_-

57. RXN66-634
   a dodecanoyl-[acp domain within a fatty acid synthase] + H2O -> a holo-[acyl carrier protein] domain within a fatty acid synthase + laurate + H+  (cytosol)
   Genes: (bin_005_contig16_8038_8415_+) or (bin_005_contig16_7745_8125_+)

58. RXN1G01-65
   S-adenosyl-L-methionine + a [phospholipid]-palmitoleate -> a [phospholipid]-8-(2-hexylcyclopropyl)octanoate + S-adenosyl-L-homocysteine + H+  (cytosol)
   Genes: bin_005_contig28_54410_55606_-

59. 16S rRNA (cytidine1402-2'-O)-methyltransferase (RXN-11637)
   S-adenosyl-L-methionine + a cytidine1402 in 16S rRNA -> S-adenosyl-L-homocysteine + a 2'-O-methylcytidine1402 in 16S rRNA + H+  (cytosol)
   Genes: bin_005_contig16_6814_7689_+

60. cis-Δ21-39-hydroxy-40-methyl-C59:1-[acp] reductase (RXN1G-3641)
   S-adenosyl-L-methionine + a cis-delta21-39-oxo-40-methyl-C59:1-[acp] -> a cis-keto-C60-meroacyl-[acp] + S-adenosyl-L-homocysteine + H+  (cytosol)
   Genes: bin_005_contig28_54410_55606_-

61. 16S rRNA (guanine1207-N2)-methyltransferase (RXN-11576)
   S-adenosyl-L-methionine + a guanine1207 in 16S rRNA -> S-adenosyl-L-homocysteine + an N2-methylguanine1207 in 16S rRNA + H+  (cytosol)
   Genes: bin_005_contig16_221_853_+

62. Copper export via ATPase (TRANS-RXN-178)
   Cu2+ [cytosol] + ATP [cytosol] + H2O [cytosol] -> Cu2+ [extracellular] + ADP [cytosol] + phosphate [cytosol] + H+ [cytosol]
   Genes: bin_005_contig25_202056_204548_+

63. ATP:sedoheptulose 7-phosphate (RXN-19915)
   ATP + D-sedoheptulose -> ADP + D-sedoheptulose 1-phosphate + H+  (cytosol)
   Genes: (bin_005_contig22_411_902_+) or (bin_005_contig16_10024_10203_+)

64. RXN-20557
   an sn-glycero-3-phospho-N-(acyl)ethanolamine + H2O -> an N-acylethanolamine + sn-glycerol 3-phosphate + H+  (cytosol)
   Genes: (bin_005_contig28_43554_45224_-) or (bin_005_contig35_6869_7612_+)

65. Glycerophosphodiester phosphodiesterase (Glycerophosphoserine) (RXN-14136)
   glycerophosphoserine + H2O -> sn-glycerol 3-phosphate + L-serine + H+  (cytosol)
   Genes: (bin_005_contig28_43554_45224_-) or (bin_005_contig35_6869_7612_+)

66. 4-Nitrophenyl phosphate phosphohydrolase (4-NITROPHENYLPHOSPHATASE-RXN)
   4-nitrophenyl phosphate + H2O -> 4-nitrophenol + phosphate + H+  (cytosol)
   Genes: (bin_005_contig25_213754_214530_+) or (bin_005_contig21_59358_60143_+)

67. GTP phosphohydrolase (vesicle-releasing) (RXN0-5462)
   GTP + H2O -> H+ + GDP + phosphate  (cytosol)
   Genes: bin_005_contig35_75835_77310_+

68. spermidine N8-acetyltransferase (RXN0-7165)
   acetyl-CoA + spermidine <-> N8-acetylspermidine + H+ + coenzyme A  (cytosol)
   Genes: (bin_005_contig30_62202_62738_+) or (bin_005_contig15_7685_8197_-)

69. ATP:D-ribulose 5-phosphotransferase (RIBULOKIN-RXN)
   ATP + ribulose <-> ADP + L(or D)-ribulose 5-phosphate + H+  (cytosol)
   Genes: (bin_005_contig25_22700_23545_-) or (bin_005_contig25_21921_22682_-)

70. (R)-10-Hydroxystearate 10-hydro-lyase (OLEATE-HYDRATASE-RXN)
   (R)-10-Hydroxystearate -> oleate + H2O  (cytosol)
   Genes: (bin_005_contig13_30165_30521_-) or (bin_005_contig13_30509_31936_-)

71. Spermidine acetyltransferase (SPERMACTRAN-RXN)
   acetyl-CoA + spermidine <-> N1-acetylspermidine + H+ + coenzyme A  (cytosol)
   Genes: (bin_005_contig30_62202_62738_+) or (bin_005_contig15_7685_8197_-)

72. 3-dehydro-L-gulonate-6-phosphate carboxy-lyase (RXN0-705)
   H+ + 3-dehydro-L-gulonate 6-phosphate <-> L-xylulose 5-phosphate + CO2  (cytosol)
   Genes: bin_005_contig34_112386_113024_-

73. L-ribulose-5-phosphate 3-epimerase (LXULRU5P-RXN)
   L-ribulose 5-phosphate <-> L-xylulose 5-phosphate  (cytosol)
   Genes: bin_005_contig34_111517_112383_-

74. Glycerophosphodiester phosphodiesterase (Glycerophosphoglycerol) (RXN-14073)
   glycerophosphoglycerol + H2O -> glycerol + sn-glycerol 3-phosphate + H+  (cytosol)
   Genes: (bin_005_contig28_43554_45224_-) or (bin_005_contig35_6869_7612_+)

75. RXN-19536
   acetyl-CoA + propane-1,3-diamine -> N-(3-aminopropyl)acetamide + coenzyme A + H+  (cytosol)
   Genes: (bin_005_contig30_62202_62738_+) or (bin_005_contig15_7685_8197_-)

76. alpha-D-Glucose 6-phosphate ketol-isomerase (GLUCOSE-6-PHOSPHATE-1-EPIMERASE-RXN)
   α-D-glucose 6-phosphate <-> β-D-glucose 6-phosphate  (cytosol)

77. RXN-16996
   glucose-1,6-bisphosphate + a β-phosphoglucomutase + H+ <-> β-D-glucose 6-phosphate + a phosphorylated β-phosphoglucomutase  (cytosol)

78. RXN-16995
   a phosphorylated β-phosphoglucomutase + β-D-glucopyranose 1-phosphate <-> glucose-1,6-bisphosphate + a β-phosphoglucomutase + H+  (cytosol)

79. RXN0-7192
   biotin + ATP + H+ -> biotinyl-5'-adenylate + diphosphate  (cytosol)

80. RXN-22002
   a [biotin carboxyl-carrier protein]-L-lysine + biotinyl-5'-adenylate -> a [biotin carboxyl-carrier protein]-N6-biotinyl-L-lysine + AMP + 2 H+  (cytosol)

81. 23S RNA PSI746 synthase (RXN-11843)
   uridine746 in 23S rRNA <-> a pseudouridine746 in 23S rRNA  (cytosol)
   Genes: bin_005_contig25_206253_207146_-

82. RXN-14904
   α-D-ribofuranose <-> β-D-ribofuranose  (cytosol)

83. ribose pyranase (RXN0-5305)
   β-D-ribofuranose <-> aldehydo-D-ribose  (cytosol)

84. RXN-14883
   aldehydo-D-ribose <-> D-ribopyranose  (cytosol)

85. RXN-14882
   aldehydo-D-ribose <-> D-ribofuranose  (cytosol)

86. ATP:D-ribose 5-phosphotransferase (RIBOKIN-RXN)
   D-ribofuranose + ATP -> D-ribofuranose 5-phosphate + ADP + H+  (cytosol)
   Genes: (bin_005_contig23_54736_55662_-) or (bin_005_contig6_87957_88883_+) or (bin_005_contig28_51801_52748_+)

87. acetyl-CoA:alkane-alpha,omega-diamine N-acetyltransferase (DIAMACTRANS-RXN)
   acetyl-CoA + an aliphatic α,ω-diamine -> N-acetyl-diamine + coenzyme A + H+  (cytosol)
   Genes: (bin_005_contig30_62202_62738_+) or (bin_005_contig15_7685_8197_-)

88. RXN-22287
   hydrosulfide <-> S2- + H+  (cytosol)

89. glycerophosphorylethanolamine phosphodiesterase (RXN-14160)
   sn-glycero-3-phosphoethanolamine + H2O -> sn-glycerol 3-phosphate + ethanolamine + H+  (cytosol)
   Genes: (bin_005_contig28_43554_45224_-) or (bin_005_contig35_6869_7612_+)

90. cystathionine gamma-lyase (HOMOSERDEAM-RXN)
   L-homoserine -> 2-oxobutanoate + ammonium  (cytosol)
   Genes: (bin_005_contig25_176367_177509_-) or (bin_005_contig8_8660_9007_+) or (bin_005_contig8_9544_10209_+) or (bin_005_contig31_40630_41736_-) or (bin_005_contig8_7866_8573_+) or (bin_005_contig8_9011_9547_+) or (bin_005_contig31_39494_40633_-)

91. RXN0-5244
   a ubiquinone + 2 H+ + 2 e- -> a ubiquinol  (cytosol)

92. 3'-tRNA processing endoribonuclease (3.1.26.11-RXN)
   a tRNA precursor + H2O -> mature tRNA + a single-stranded oligoribonucleotide  (cytosol)
   Genes: (bin_005_contig35_175545_176186_+) or (bin_005_contig34_101896_102246_-) or (bin_005_contig35_175231_175458_+)

93. diamine transaminase (RXN-9939)
   acetyl-CoA + spermine <-> N1-acetylspermine + coenzyme A + H+  (cytosol)
   Genes: (bin_005_contig30_62202_62738_+) or (bin_005_contig15_7685_8197_-)

94. RXN-20556
   sn-glycero-3-phospho-N-(arachidonoyl)ethanolamine + H2O -> anandamide + sn-glycerol 3-phosphate + H+  (cytosol)
   Genes: (bin_005_contig28_43554_45224_-) or (bin_005_contig35_6869_7612_+)

95. ATP:ATP adenylyltransferase (cyclizing) (RXN-14338)
   2 ATP -> 2 diphosphate + cyclic di-3',5'-adenylate  (cytosol)
   Genes: bin_005_contig35_66473_67297_+

96. Acetyl-CoA:alkane-alpha,omega-diamine N-acetyltransferase (RXN-0)
   acetyl-CoA + putrescine -> N-acetylputrescine + coenzyme A + H+  (cytosol)
   Genes: (bin_005_contig30_62202_62738_+) or (bin_005_contig15_7685_8197_-)

97. RXN-17875
   an N-terminal-L-methionyl-glycyl-[protein] + H2O -> an N-terminal glycyl-[protein] + L-methionine  (cytosol)
   Genes: bin_005_contig7_33281_34069_+

98. RXN0-7187
   L-methionine + hydrogen peroxide -> L-methionine-(S)-S-oxide + H2O  (cytosol)

99. L-methionine S-oxide reductase (H2O2) (RXN0-6721)
   L-methionine + hydrogen peroxide -> L-methionine S-oxide + H2O  (cytosol)

100. RXN0-7188
   L-methionine + hydrogen peroxide -> L-methionine-(R)-S-oxide + H2O  (cytosol)

101. FRMsr (1.8.4.14-RXN)
   L-methionine + an oxidized thioredoxin + H2O <-> L-methionine-(R)-S-oxide + a reduced thioredoxin  (cytosol)
   Genes: (bin_005_contig30_93074_93361_-) or (bin_005_contig30_93384_93554_-)

102. MsrB (1.8.4.12-RXN)
   a protein-L-methionine-(R)-S-oxide + a reduced thioredoxin -> a [protein]-L-methionine + an oxidized thioredoxin + H2O  (cytosol)
   Genes: (bin_005_contig21_136798_137322_+) or (bin_005_contig35_124914_125351_+) or (bin_005_contig35_174599_175120_+) or (bin_005_contig21_137335_137697_+)

103. MsrA (RXN-8668)
   a [protein]-L-methionine + an oxidized thioredoxin + H2O <-> a protein-L-methionine-(S)-S-oxide + a reduced thioredoxin  (cytosol)
   Genes: (bin_005_contig21_136798_137322_+) or (bin_005_contig35_174599_175120_+)

104. RXN0-267
   a reduced thioredoxin + hydrogen peroxide -> an oxidized thioredoxin + 2 H2O  (cytosol)
   Genes: (bin_005_contig25_151733_152053_-) or (bin_005_contig25_152107_152235_-)

105. 1.11.1.15-RXN
   a reduced thioredoxin + an organic hydroperoxide -> an oxidized thioredoxin + H2O + an alcohol  (cytosol)
   Genes: (bin_005_contig25_151733_152053_-) or (bin_005_contig25_152107_152235_-)

106. RXN0-5468 (RXN-22617)
   a reduced thioredoxin + an organic hydroperoxide -> an oxidized thioredoxin + H2O + an alcohol  (cytosol)
   Genes: (bin_005_contig25_151733_152053_-) or (bin_005_contig25_152107_152235_-)

107. RXN-22616
   a [1-Cys-peroxiredoxin]-S-hydroxy-L-cysteine + a reduced thioredoxin -> a [1-Cys-peroxiredoxin]-L-cysteine + an oxidized thioredoxin + H2O  (cytosol)

108. RXN-20694
   an organic hydroperoxide + a [1-Cys-peroxiredoxin]-L-cysteine -> a [1-Cys-peroxiredoxin]-S-hydroxy-L-cysteine + an alcohol  (cytosol)

109. RXN-20695
   a [1-Cys-peroxiredoxin]-S-hydroxy-L-cysteine + a [glutathione-S-transferase]-(glutathion-S-yl)-L-cysteine + a reduced two electron carrier -> a [1-Cys-peroxiredoxin]-(glutathion-S-yl)-L-cysteine + a [glutathione-S-transferase]-L-cysteine + H2O + an oxidized electron carrier  (cytosol)

110. RXN-20696
   a [1-Cys-peroxiredoxin]-(glutathion-S-yl)-L-cysteine + glutathione -> a [1-Cys-peroxiredoxin]-L-cysteine + glutathione disulfide  (cytosol)

111. RXN-22618
   hydrogen peroxide + a [1-Cys-peroxiredoxin]-L-cysteine -> a [1-Cys-peroxiredoxin]-S-hydroxy-L-cysteine + H2O  (cytosol)

112. RXN-15348
   S-sulfanylglutathione + glutathione <-> hydrogen sulfide + glutathione disulfide  (cytosol)

113. RXN-10851
   2 S-sulfanylglutathione + a reduced two electron carrier <-> bisorganyltrisulfane + hydrogen sulfide + an oxidized electron carrier  (cytosol)

114. 15-cis-phytoene:acceptor oxidoreductase (lycopene-forming) (RXN-12414)
   15-cis-phytoene + 4 an oxidized electron carrier -> all-trans-lycopene + 4 a reduced two electron carrier  (cytosol)
   Genes: bin_005_contig4_38420_39910_+

115. RXN-20037
   L-cysteine + a carboxy-adenylated-[ThiS sulfur-carrier protein] + a reduced two electron carrier -> L-alanine + a thiocarboxylated-[ThiS sulfur-carrier protein] + AMP + an oxidized electron carrier + 2 H+  (cytosol)
   Genes: bin_005_contig13_10992_12218_-

116. 15-cis-phytoene:acceptor oxidoreductase (neurosporene-forming) (RXN-12247)
   15-cis-phytoene + 3 an oxidized electron carrier -> all-trans neurosporene + 3 a reduced two electron carrier  (cytosol)
   Genes: bin_005_contig4_38420_39910_+

117. RXN-12621
   an [L-cysteine desulfurase]-S-sulfanyl-L-cysteine + a carboxy-adenylated-[ThiS sulfur-carrier protein] + a reduced two electron carrier <-> a thiocarboxylated-[ThiS sulfur-carrier protein] + an [L-cysteine desulfurase]-L-cysteine + AMP + an oxidized electron carrier + 2 H+  (cytosol)

118. 15-cis-phytoene:acceptor oxidoreductase (zeta-carotene-forming) (RXN-12410)
   15-cis-phytoene + 2 an oxidized electron carrier -> all-trans-ζ-carotene + 2 a reduced two electron carrier  (cytosol)
   Genes: bin_005_contig4_38420_39910_+

119. 2-step phytoene desaturase (ambiguous) (RXN-12411)
   all-trans-ζ-carotene + 2 an oxidized electron carrier -> all-trans-lycopene + 2 a reduced two electron carrier  (cytosol)
   Genes: bin_005_contig4_38420_39910_+

120. RXN-20697
   a [glutathione-S-transferase]-L-cysteine + glutathione + an oxidized electron carrier -> a [glutathione-S-transferase]-(glutathion-S-yl)-L-cysteine + a reduced two electron carrier  (cytosol)

121. RXN-12587
   an [L-cysteine desulfurase]-S-sulfanyl-L-cysteine + an unsulfurated <-> an [L-cysteine desulfurase]-L-cysteine + a sulfurated  (cytosol)

122. IscS (RXN0-308)
   L-cysteine + an [L-cysteine desulfurase]-L-cysteine <-> L-alanine + an [L-cysteine desulfurase]-S-sulfanyl-L-cysteine  (cytosol)

123. aldose 1-epimerase (RXN-18707)
   an [L-cysteine desulfurase]-S-sulfanyl-L-cysteine + a [TusA]-L-cysteine -> an [L-cysteine desulfurase]-L-cysteine + a [TusA sulfur-carrier protein]-S-sulfanyl-L-cysteine  (cytosol)

124. RXN-14382
   an [L-cysteine desulfurase]-S-sulfanyl-L-cysteine + a [ThiI sulfur-carrier protein]-L-cysteine <-> an [L-cysteine desulfurase]-L-cysteine + a [ThiI sulfur-carrier protein]-S-sulfanyl-L-cysteine  (cytosol)

125. RXN-22697
   an [L-cysteine desulfurase]-S-sulfanyl-L-cysteine + a [molybdopterin synthase sulfurtransferase]-L-cysteine -> an [L-cysteine desulfurase]-L-cysteine + a [molybdopterin synthase sulfurtransferase]-S-sulfanyl-L-cysteine  (cytosol)

126. RXN-21565
   an [L-cysteine desulfurase]-S-sulfanyl-L-cysteine + a [bis(guanylyl molybdopterin) cofactor chaperone]-L-cysteine -> an [L-cysteine desulfurase]-L-cysteine + a [bis(guanylyl molybdopterin) cofactor chaperone]-S-sulfanyl-L-cysteine  (cytosol)

127. RXN-22286
   hydrosulfide + H+ <-> hydrogen sulfide  (cytosol)

128. RXN0-267 (RXN-22620)
   a reduced thioredoxin + hydrogen peroxide -> an oxidized thioredoxin + 2 H2O  (cytosol)
   Genes: (bin_005_contig25_151733_152053_-) or (bin_005_contig25_152107_152235_-)

129. RXN0-5468
   a reduced thioredoxin + a [2-Cys peroxiredoxin] with a disulfide bond -> an oxidized thioredoxin + a [2-Cys peroxiredoxin] with reduced L-cysteine residues  (cytosol)

130. RXN-22619
   a [2-Cys peroxiredoxin] with reduced L-cysteine residues + hydrogen peroxide -> a [2-Cys peroxiredoxin] with hydroxylated L-cysteine + H2O  (cytosol)

131. RXN-19954
   a [2-Cys peroxiredoxin] with hydroxylated L-cysteine -> a [2-Cys peroxiredoxin] with a disulfide bond + H2O  (cytosol)

132. RXN-20689
   a [lipoyl-carrier protein]-N6-[(R)-dihydrolipoyl]-L-lysine + a [2-Cys peroxiredoxin] with a disulfide bond -> a [lipoyl-carrier protein]-N6-[(R)-lipoyl]-L-lysine + a [2-Cys peroxiredoxin] with reduced L-cysteine residues  (cytosol)

133. RXN-19953
   a [2-Cys peroxiredoxin] with reduced L-cysteine residues + an organic hydroperoxide -> a [2-Cys peroxiredoxin] with hydroxylated L-cysteine + an alcohol  (cytosol)

134. RXN-20688
   a reduced glutaredoxin + a [2-Cys peroxiredoxin] with a disulfide bond -> an oxidized glutaredoxin + a [2-Cys peroxiredoxin] with reduced L-cysteine residues  (cytosol)

135. glutaredoxin reductase (glutathione) (PRODISULFREDUCT-A-RXN)
   2 glutathione + an oxidized glutaredoxin -> glutathione disulfide + a reduced glutaredoxin  (cytosol)

136. RXN-20687
   a reduced glutaredoxin + an organic hydroperoxide -> an oxidized glutaredoxin + H2O + an alcohol  (cytosol)
   Genes: (bin_005_contig25_151733_152053_-) or (bin_005_contig25_152107_152235_-)

137. arsenate reductase (glutaredoxin) (RXN-982)
   arsenate + glutathione + a reduced glutaredoxin + 2 H+ -> arsenous acid + a [glutaredoxin]-glutathione disulfide + H2O  (cytosol)
   Genes: bin_005_contig8_1505_1912_+

138. RXN-22315
   arsenous acid <-> arsenite + H+  (cytosol)

139. RXN-22316
   arsenite <-> arsenite2- + H+  (cytosol)

140. RXN-22317
   arsenite2- <-> arsenite3- + H+  (cytosol)

141. RXN-21019
   arsenous acid + 3 glutathione -> arsenic triglutathione + 3 H2O  (cytosol)

142. RXN-21026
   S-glutathionyl-thiarsahydroxy-[arsenate reductase] + a reduced glutaredoxin -> S-arsorososulfanethiol-[arsenate reductase] + a [glutaredoxin]-glutathione disulfide + H2O  (cytosol)

143. RXN-21027
   S-arsorososulfanethiol-[arsenate reductase] + 2 H2O -> an [arsenate reductase]-L-cysteine + arsenite + H+  (cytosol)

144. RXN-21024
   an [arsenate reductase]-L-cysteine + arsenate + H+ -> thiarsahydroxy-[arsenate reductase] + H2O  (cytosol)

145. RXN-21025
   thiarsahydroxy-[arsenate reductase] + glutathione + H+ -> S-glutathionyl-thiarsahydroxy-[arsenate reductase] + H2O  (cytosol)

146. RXN-20692
   a [2-Cys peroxiredoxin] with a disulfide bond + a reduced -> a [2-Cys peroxiredoxin] with reduced L-cysteine residues + an oxidized  (cytosol)

147. RXN0-6948
   L-methionine + acetyl-CoA -> N-acetyl-L-methionine + coenzyme A + H+  (cytosol)
   Genes: bin_005_contig34_73919_75133_+

148. Cytidine-5'-monophosphate phosphoribo(deoxyribo)hydrolase (RXN-14065)
   CMP + H2O -> cytosine + D-ribofuranose 5-phosphate  (cytosol)
   Genes: bin_005_contig35_16660_17205_+

149. Protoporphyrin ferro-lyase (PROTOHEMEFERROCHELAT-RXN)
   protoheme + 2 H+ <-> protoporphyrin IX + Fe2+  (cytosol)
   Genes: bin_005_contig24_56485_57090_-

150. Fenton reaction (RXN-12540)
   hydrogen peroxide + Fe2+ -> hydroxyl radical + OH- + Fe3+  (cytosol)

151. RXN0-7080
   CTP + 2 hydroxyl radical -> 5-hydroxy-CTP + H2O  (cytosol)

152. RXN-15139
   adenine + 2 hydroxyl radical -> isoguanine + H2O  (cytosol)

153. RXN-14290
   dATP + 2 hydroxyl radical -> 2-hydroxy-dATP + H2O  (cytosol)

154. RXN-11410
   dGTP + 2 hydroxyl radical -> 8-oxo-dGTP + H2O  (cytosol)

155. RXN-15140
   2'-deoxyadenosine + 2 hydroxyl radical -> 2-oxo-2'-deoxyadenosine + H2O  (cytosol)

156. RXN-11409
   GTP + 2 hydroxyl radical -> 8-oxo-GTP + H2O  (cytosol)

157. S-adenosyl-L-methionine:tRNA1Val (adenine37-N6)-methyltransferase (RXN-12480)
   S-adenosyl-L-methionine + adenine37 in tRNA1val -> S-adenosyl-L-homocysteine + an N6-methyladenine37 in tRNA1val + H+  (cytosol)
   Genes: bin_005_contig6_159154_159915_+

158. Hje endonuclease (3.1.22.4-RXN)
   DNA combined with exogenous DNA to form a recombinational junction + H2O -> resolution of recombinational junction formation of two intact strands  (cytosol)
   Genes: (bin_005_contig9_3042_3488_-) or (bin_005_contig15_10896_11333_-)

159. L-asparagine:2-oxo-acid aminotransferase (2.6.1.14-RXN)
   a 2-oxo carboxylate + L-asparagine <-> 2-oxosuccinamate + a proteinogenic amino acid  (cytosol)
   Genes: bin_005_contig21_16646_17836_+

160. 2-Oxosuccinamate amidohydrolase (RXN-6562)
   2-oxosuccinamate + H2O -> oxaloacetate + ammonium  (cytosol)
   Genes: bin_005_contig34_144207_144998_+

161. cystathionine gamma-lyase (RXN-15130)
   L-cystathionine + H2O -> L-cysteine + 2-oxobutanoate + ammonium  (cytosol)
   Genes: (bin_005_contig25_176367_177509_-) or (bin_005_contig8_8660_9007_+) or (bin_005_contig8_9544_10209_+) or (bin_005_contig31_40630_41736_-) or (bin_005_contig8_7866_8573_+) or (bin_005_contig8_9011_9547_+) or (bin_005_contig31_39494_40633_-)

162. RXN-22606
   L-cysteine + fumarate -> S-(2-succinyl)-L-cysteine  (cytosol)

163. cystathionine gamma-lyase (LCYSDESULF-RXN)
   L-cysteine + H2O -> pyruvate + hydrogen sulfide + ammonium  (cytosol)
   Genes: (bin_005_contig25_176367_177509_-) or (bin_005_contig8_8660_9007_+) or (bin_005_contig8_9544_10209_+) or (bin_005_contig31_40630_41736_-) or (bin_005_contig8_7866_8573_+) or (bin_005_contig8_9011_9547_+) or (bin_005_contig31_39494_40633_-)

164. RXN-22915
   (R)-4'-phosphopantothenoyl-cytidylate + L-cysteine -> (R)-4'-phosphopantothenoyl-L-cysteine + CMP + 2 H+  (cytosol)

165. RXN-22700
   L-cysteine + a [TusA]-L-cysteine -> L-alanine + a [TusA sulfur-carrier protein]-S-sulfanyl-L-cysteine  (cytosol)
   Genes: bin_005_contig13_10992_12218_-

166. IscS (RXN-22698)
   L-cysteine + a [molybdopterin synthase sulfurtransferase]-L-cysteine -> L-alanine + a [molybdopterin synthase sulfurtransferase]-S-sulfanyl-L-cysteine  (cytosol)
   Genes: bin_005_contig13_10992_12218_-

167. cysteine:[ThiI sulfur-carrier protein]-L-cysteine sulfurtransferase desulfurase (RXN-9787)
   L-cysteine + a [ThiI sulfur-carrier protein]-L-cysteine -> L-alanine + a [ThiI sulfur-carrier protein]-S-sulfanyl-L-cysteine  (cytosol)
   Genes: bin_005_contig13_10992_12218_-

168. PSUI (TRNA-PSEUDOURIDINE-SYNTHASE-I-RXN)
   a uridine38-40 in tRNA -> a pseudouridine38-40 in tRNA  (cytosol)
   Genes: bin_005_contig14_6754_7398_+

169. Inosine ribohydrolase (INOSINE-NUCLEOSIDASE-RXN)
   inosine + H2O -> D-ribofuranose + hypoxanthine  (cytosol)

170. RXN-22627
   2'-deoxyguanosine + hypoxanthine <-> 2'-deoxyinosine + guanine  (cytosol)
   Genes: (bin_005_contig6_178692_179147_+) or (bin_005_contig13_91731_91976_-)

171. RXN-22630
   2'-deoxyinosine + thymine <-> thymidine + hypoxanthine  (cytosol)
   Genes: (bin_005_contig6_178692_179147_+) or (bin_005_contig13_91731_91976_-)

172. RXN-14048
   L-cystathionine -> L-cysteine + (2Z)-2-aminobut-2-enoate + H+  (cytosol)

173. RXN-15121
   (2Z)-2-aminobut-2-enoate -> 2-iminobutanoate  (cytosol)

174. RXN-15123
   2-iminobutanoate + H2O + H+ -> 2-oxobutanoate + ammonium  (cytosol)

175. xyloglucan XLLG oligosaccharide β-galactosidase (RXN-12400)
   XLLG xyloglucan oligosaccharide + 2 H2O -> XXXG xyloglucan oligosaccharide + 2 Galactose  (cytosol)
   Genes: (bin_005_contig25_17340_18398_+) or (bin_005_contig25_15506_17455_+)